# Cardiolipin Biosynthesis CL(18:4(6Z,9Z,12Z,15Z)/18:4(6Z,9Z,12Z,15Z)/18:4(6Z,9Z,12Z,15Z)/14:0) (SMP0660690)

Organism: Rattus norvegicus
Category: Metabolite Pathway / Metabolic

## Description
Cardiolipin (CL) is an important component of the inner mitochondrial membrane where it constitutes about 20% of the total lipid composition. It is essential for the optimal function of numerous enzymes that are involved in mitochondrial energy metabolism (Wikipedia). Cardiolipin biosynthesis occurs mainly in the mitochondria, but there also exists an alternative synthesis route for CDP-diacylglycerol that takes place in the endoplasmic reticulum. This second route may supplement this pathway. All membrane-localized enzymes are coloured dark green in the image. First, dihydroxyacetone phosphate (or glycerone phosphate) from glycolysis is used by the cytosolic enzyme glycerol-3-phosphate dehydrogenase [NAD(+)] to synthesize sn-glycerol 3-phosphate. Second, the mitochondrial outer membrane enzyme glycerol-3-phosphate acyltransferase esterifies an acyl-group to the sn-1 position of sn-glycerol 3-phosphate to form 1-acyl-sn-glycerol 3-phosphate (lysophosphatidic acid or LPA). Third, the enzyme 1-acyl-sn-glycerol-3-phosphate acyltransferase converts LPA into phosphatidic acid (PA or 1,2-diacyl-sn-glycerol 3-phosphate) by esterifying an acyl-group to the sn-2 position of the glycerol backbone. PA is then transferred to the inner mitochondrial membrane to continue cardiolipin synthesis. Fourth, magnesium-dependent phosphatidate cytidylyltransferase catalyzes the conversion of PA into CDP-diacylglycerol. Fifth, CDP-diacylglycerol--glycerol-3-phosphate 3-phosphatidyltransferase synthesizes phosphatidylglycerophosphate (PGP). Sixth, phosphatidylglycerophosphatase and protein-tyrosine phosphatase dephosphorylates PGP to form phosphatidylglycerol (PG). Last, cardiolipin synthase catalyzes the synthesis of cardiolipin by transferring a phosphatidyl group from a second CDP-diacylglycerol to PG. It requires a divalent metal cation cofactor.

## References
PMID 15057822, PMID 22673903, PMID 15489334, PMID 15632090